Base excision repair - Chlamydia trachomatis L2/25667R
KEGG pathway ctrr03410
Organism: Chlamydia trachomatis L2/25667R (Prokaryotes > Bacteria > Chlamydiota > Chlamydia)
Derived from the reference map by orthology, which does not show that the pathway is active here.
Only part of this genome's gene assignments is listed here.
Class: Genetic Information Processing > Replication and repair

Base excision repair (BER) is the predominant DNA damage repair pathway for the processing of small base lesions, derived from oxidation and alkylation damages. BER is normally defined as DNA repair initiated by lesion-specific DNA glycosylases and completed by either of the two sub-pathways: short-patch BER where only one nucleotide is replaced and long-patch BER where 2-13 nucleotides are replaced. Each sub-pathway of BER relies on the formation of protein complexes that assemble at the site of the DNA lesion and facilitate repair in a coordinated fashion. This process of complex formation appears to provide an increase in specificity and efficiency to the BER pathway, thereby facilitating the maintenance of genome integrity by preventing the accumulation of highly toxic repair intermediates.

Genes:
  L225667R_00658: endonuclease IV [K01151; EC 3.1.21.2]
  L225667R_00150: NAD-dependent DNA ligase LigA [K01972; EC 6.5.1.2]
  L225667R_00108: adenine DNA glycosylase [K03575; EC 3.2.2.31]
  L225667R_00640: uracil-DNA glycosylase [K03648; EC 3.2.2.27]
  L225667R_00738: endonuclease III [K10773; EC 3.2.2.-, 4.2.99.18]
